AGORA2 Porphyromonadaceae nov ERR2221378: NAD metabolism
Organism: Porphyromonadaceae nov ERR2221378
15 reactions and 12 genes.
Reactions are grouped by the subsystem they have in other AGORA2 strains.

- L-aspartate + H2O + O2 => Hydrogen peroxide + Ammonium + Oxaloacetate in the cytoplasm. L-aspartate oxidase (EC 1.4.3.16), encoded by ERR2221378.contigs.RAST.CDS.1823.
- L-aspartate + Fumarate => H+ + Iminoaspartate + Succinate in the cytoplasm. L-aspartate oxidase (EC 1.4.3.16), no gene assigned.
- Dihydroxyacetone phosphate + Iminoaspartate => 2 H2O + phosphate + quinolinate(2-) in the cytoplasm. quinolinate synthase (EC 4.1.99.-), encoded by ERR2221378.contigs.RAST.CDS.1825.
- 2 H+ + 5-Phospho-alpha-D-ribose 1-diphosphate + quinolinate(2-) => CO2 + Nicotinate D-ribonucleotide + Diphosphate in the cytoplasm. Nicotinate-Nucleotide Diphosphorylase (Carboxylating) (EC 2.4.2.19), encoded by ERR2221378.contigs.RAST.CDS.1824.
- ATP + H+ + Nicotinate D-ribonucleotide => Deamino-NAD+ + Diphosphate in the cytoplasm. Nicotinate-Nucleotide Adenylyltransferase (EC 2.7.7.1, 2.7.7.18), encoded by ERR2221378.contigs.RAST.CDS.2729.
- ATP + Deamino-NAD+ + Ammonium => AMP + H+ + NAD+ + Diphosphate in the cytoplasm. NAD synthase (nh3) (EC 6.3.1.5, 6.3.5.1), encoded by ERR2221378.contigs.RAST.CDS.2242.
- ATP + Deamino-NAD+ + L-glutamine + H2O => AMP + L-glutamate + H+ + NAD+ + Diphosphate in the cytoplasm. NAD Synthase (Glutamine-Hydrolysing) (EC 6.3.5.1), encoded by ERR2221378.contigs.RAST.CDS.2242.
- 5,6-Dimethylbenzimidazole + Nicotinate D-ribonucleotide => N1-(5-Phospho-alpha-D-ribosyl)-5,6-dimethylbenzimidazole + H+ + Nicotinate in the cytoplasm. Nicotinate-nucleotide dimethylbenzimidazole phosphoribosyltransferase (EC 2.4.2.21), encoded by ERR2221378.contigs.RAST.CDS.2509.
- H+ + Nicotinate + 5-Phospho-alpha-D-ribose 1-diphosphate => Nicotinate D-ribonucleotide + Diphosphate in the cytoplasm. NAPRTase (EC 2.4.2.11), encoded by ERR2221378.contigs.RAST.CDS.1418.
- H2O + Nicotinate D-ribonucleotide => Nicotinate D-ribonucleoside + phosphate in the cytoplasm. Nicotinate D-Ribonucleotide Phosphohydrolase (EC 3.1.3.-, 3.1.3.5), encoded by ERR2221378.contigs.RAST.CDS.2256 or ERR2221378.contigs.RAST.CDS.932.
- H+ + Nicotinate + alpha-D-Ribose 1-phosphate <=> Nicotinate D-ribonucleoside + phosphate in the cytoplasm. nucleotide phosphatase (EC 2.4.2.1), encoded by ERR2221378.contigs.RAST.CDS.2329 or ERR2221378.contigs.RAST.CDS.511.
- L-aspartate + O2 => Hydrogen peroxide + H+ + Iminoaspartate in the cytoplasm. L-aspartate oxidase (EC 1.4.3.16), encoded by ERR2221378.contigs.RAST.CDS.1823.
- ATP + NAD+ => ADP + H+ + NADP+ in the cytoplasm. NAD Kinase (EC 2.7.1.23), encoded by ERR2221378.contigs.RAST.CDS.2135.
- dTTP + NAD+ => dTDP + H+ + NADP+ in the cytoplasm. NAD kinase (dTTP) (EC 2.7.1.23), encoded by ERR2221378.contigs.RAST.CDS.2135.
- phosphate + N-Ribosylnicotinamide <=> H+ + Nicotinamide + alpha-D-Ribose 1-phosphate in the cytoplasm. Purine-Nucleoside Phosphorylase (EC 2.4.2.-, 2.4.2.1), encoded by ERR2221378.contigs.RAST.CDS.511 or ERR2221378.contigs.RAST.CDS.2329.

Genes: ERR2221378.contigs.RAST.CDS.1823, ERR2221378.contigs.RAST.CDS.2135, ERR2221378.contigs.RAST.CDS.2242, ERR2221378.contigs.RAST.CDS.1418, ERR2221378.contigs.RAST.CDS.2729, ERR2221378.contigs.RAST.CDS.2509, ERR2221378.contigs.RAST.CDS.1824, ERR2221378.contigs.RAST.CDS.2329, ERR2221378.contigs.RAST.CDS.511, ERR2221378.contigs.RAST.CDS.2256, ERR2221378.contigs.RAST.CDS.932, ERR2221378.contigs.RAST.CDS.1825